AGORA2 Escherichia coli O157 H7 str G5101: Reactions with no subsystem
Organism: Escherichia coli O157 H7 str G5101
36 reactions and 14 genes.

1. ATP synthase (four protons for one ATP), periplasmatic (ATPS4pp)
   ADP [cytosol] + 4 H+ [periplasm] + phosphate [cytosol] => ATP [cytosol] + H2O [cytosol] + 3 H+ [cytosol]

2. cytochrome oxidase bd (ubiquinol-8: 2 protons), periplasmatic (CYTBDpp)
   2 H+ [cytosol] + 0.5 O2 [cytosol] + Ubiquinol-8 [cytosol] => H2O [cytosol] + 2 H+ [periplasm] + Ubiquinone-8 [cytosol]

3. formate dehydrogenase (quinone-8: 2 protons), periplasmatic (FDH2pp)
   Formate [cytosol] + 3 H+ [cytosol] + Ubiquinone-8 [cytosol] => CO2 [cytosol] + 2 H+ [periplasm] + Ubiquinol-8 [cytosol]

4. FMNH2-dependent monooxygenase (FDMO), EC 1.14.14.5
   Reduced FMN + Isethionic acid + O2 => FMN + glycolaldehyde + H2O + H+ + Sulfite  (cytosol)
   Genes: ECO5101_RS03630
   MetaNetX MNXR82815

5. FMNH2-dependent monooxygenase (methanesulfonate) (FDMO2), EC 1.14.14.34, 1.14.14.5, 1.14.14.
   Reduced FMN + methanesulfonate + O2 => formaldehyde + FMN + H2O + H+ + Sulfite  (cytosol)
   Genes: ECO5101_RS03630
   MetaNetX MNXR82816

6. FMNH2-dependent monooxygenase (ethanesulfonate) (FDMO3)
   ethanesulfonate + Reduced FMN + O2 => Acetaldehyde + FMN + H2O + H+ + Sulfite  (cytosol)
   Genes: ECO5101_RS03630
   MetaNetX MNXR82817

7. FMNH2-dependent monooxygenase (butanesulfonate) (FDMO4), EC 1.14.14.5
   butanesulfonate + Reduced FMN + O2 => Butanal + FMN + H2O + H+ + Sulfite  (cytosol)
   Genes: ECO5101_RS03630
   MetaNetX MNXR82818

8. FMN-dependent monooxygenase (hexanesulfonate) (FDMO5)
   Reduced FMN + hexanesulfonate + O2 => FMN + H2O + H+ + hexanal + Sulfite  (cytosol)
   Genes: ECO5101_RS03630
   MetaNetX MNXR94327

9. FMNH2-dependent monooxygenase (sulfoacetate) (FDMO6)
   Reduced FMN + O2 + sulfoacetate => FMN + glyoxylate + H2O + H+ + Sulfite  (cytosol)
   Genes: ECO5101_RS03630
   MetaNetX MNXR82820

10. frdo (FRDO), EC 1.18.1.2
   Reduced ferredoxin + NADP+ => Oxidized ferredoxin + H+ + NADPH  (cytosol)
   Genes: ECO5101_RS10030

11. hydrogen:ferredoxin oxidoreductase (HYD4), EC 1.12.7.2
   Reduced ferredoxin => Oxidized ferredoxin + Hydrogen  (cytosol)

12. hydrogenase (ubiquinone-8: 2 protons), periplasmatic (HYD1pp)
   Hydrogen [cytosol] + 2 H+ [cytosol] + Ubiquinone-8 [cytosol] => 2 H+ [periplasm] + Ubiquinol-8 [cytosol]

13. Hydrogenase (menaquinone8: 2 protons), periplasmatic (HYD2pp)
   Hydrogen [cytosol] + 2 H+ [cytosol] + Menaquinone 8 [cytosol] => 2 H+ [periplasm] + Menaquinol 8 [cytosol]

14. Cytochrome oxidase, proton pump (Menaquinol), periplasmatic (CYOmqpp)
   4 H+ [cytosol] + Menaquinol 8 [cytosol] + 0.5 O2 [cytosol] => H2O [cytosol] + 4 H+ [periplasm] + Menaquinone 8 [cytosol]

15. NADH dehydrogenase (menaquinone-8 & 0 protons) (NADH10), EC 1.6.5.3
   H+ + Menaquinone 8 + NADH => Menaquinol 8 + NAD+  (cytosol)
   Genes: ECO5101_RS02680
   MetaNetX MNXR83428

16. cytochrome oxidase bd (menaquinol-8: 2 protons), periplasmatic (CYTBD2pp)
   2 H+ [cytosol] + Menaquinol 8 [cytosol] + 0.5 O2 [cytosol] => H2O [cytosol] + 2 H+ [periplasm] + Menaquinone 8 [cytosol]

17. bio1
   0.0079397 10-Formyltetrahydrofolate + 0.0079397 2-Demethylmenaquinone 8 + 0.0079397 5-Methyltetrahydrofolate + 0.0079397 acyl carrier protein + 0.0018061 Peptidoglycan polymer (n subunits) + 0.0079397 Adenosylcobalamin + 0.26756 L-alanine + 0.0079397 S-Adenosyl-L-methionine + 0.1934 L-arginine + 0.14833 L-asparagine + 0.14833 L-aspartate + 41.2914 ATP + 0.0079397 calcium(2+) + 0.0079397 Chloride + 0.0085871 cardiolipin (tetraoctadecanoyl, n-C18:0) + 0.0085871 cardiolipin (14-methyl-hexadecanoyl, anteiso-C17) + 0.0085871 cardiolipin (15-methyl-hexadecanoyl, iso-C17) + 0.0079397 CoA + 0.0079397 Co2+ + 0.025039 core oligosaccharide lipid A + 0.026124 CTP + 0.0079397 Cu2+ + 0.056954 L-cysteine + 0.013275 dATP + 0.013598 dCTP + 0.013598 dGTP + DNA replication + 0.013275 dTTP + 0.0079397 FAD + 0.0079397 Fe2+ + 0.0079397 Fe3+ + 0.261 L-glutamine + 0.261 L-glutamate + 0.40933 Glycine + 0.0079397 Reduced glutathione + 0.042403 GTP + 41.257 H+ + 0.081948 L-histidine + 0.27043 L-isoleucine + 0.0079397 potassium + 0.02504 KDO(2)-lipid IV(A) with laurate + 0.34746 L-leucine + 0.3237 L-lysine + 0.1135 L-methionine + 0.0079397 magnesium + 0.0079397 Mn2+ + 0.0079397 Menaquinone 8 + 0.0079397 NAD+ + 0.0079397 NADP+ + 0.0085871 phosphatidylethanolamine (dioctadecanoyl, n-C18:0) + 0.0085871 Phosphatidylethanolamine (14-methyl-hexadecanoyl, anteiso-C17) + 0.0085871 Phosphatidylethanolamine (15-methyl-hexadecanoyl, iso-C17) + 0.0085871 Phosphatidylglycerol (dioctadecanoyl, n-C18:0) + 0.0085871 Phosphatidylglycerol (14-methyl-hexadecanoyl, anteiso-C17) + 0.0085871 Phosphatidylglycerol (15-methyl-hexadecanoyl, iso-C17) + 0.17619 L-phenylalanine + 0.0079397 Protoheme + 0.16103 L-proline + Protein biosynthesis + 0.0079397 Putrescine + 0.0079397 Pyridoxal 5-phosphate + 0.0079397 Ubiquinone-8 + 0.0079397 Riboflavin + RNA transcription + 0.21675 L-serine + 0.0079397 Siroheme + 0.0079397 sulfate + 0.0079397 Spermidine + 0.0079397 5,6,7,8-Tetrahydrofolate + 0.0079397 Thiamine diphosphate + 0.18684 L-threonine + 0.054496 L-tryptophan + 0.11104 L-tyrosine + 0.0018061 Undecaprenyl diphosphate + 0.028225 UTP + 0.30772 L-valine + 0.0079397 Zinc => 0.0072242 Peptidoglycan polymer (n-1 subunits) + 41.257 ADP + 0.0079397 apoprotein + Produced biomass + 0.0079397 Cobinamide + 0.0079397 5,6-Dimethylbenzimidazole + 45.354 H2O + 41.2491 phosphate + 0.18489 Diphosphate  (cytosol)

18. Dimethyl sulfoxide reductase (Menaquinol 8) (DMSOR1), EC 1.8.5.3
   Dimethyl sulfoxide + Menaquinol 8 => Dimethyl sulfide + H2O + Menaquinone 8  (cytosol)
   Genes: (ECO5101_RS17790 or ECO5101_RS03825) and (ECO5101_RS17795 or ECO5101_RS03820) and (ECO5101_RS03830 or ECO5101_RS17785)
   MetaNetX MNXR26703

19. Dimethyl sulfoxide reductase (Menaquinol), periplasmatic (DMSORmqpp)
   Dimethyl sulfoxide [periplasm] + Menaquinol 8 [cytosol] => Dimethyl sulfide [periplasm] + H2O [periplasm] + Menaquinone 8 [cytosol]

20. Ammonia-forming cytochrome c nitrite reductase, periplasmic (Menaquinol), periplasmatic (NO2rPmqpp)
   2 H+ [periplasm] + 3 Menaquinol 8 [cytosol] + Nitrite [periplasm] => 2 H2O [periplasm] + 3 Menaquinone 8 [cytosol] + Ammonium [periplasm]

21. Nitrate reductase (Menaquinol-8), periplasmatic (NO3R2pp)
   2 H+ [cytosol] + Menaquinol 8 [cytosol] + Nitrate [cytosol] => H2O [cytosol] + 2 H+ [periplasm] + Menaquinone 8 [cytosol] + Nitrite [cytosol]

22. Cytochrome c nitrite reductase (NTRIR5), EC 1.7.2.2
   6 Ferricytochrome c + 2 H2O + Ammonium <=> 6 Ferrocytochrome C + 8 H+ + Nitrite  (cytosol)
   Genes: ECO5101_RS09225
   MetaNetX MNXR93873

23. Respiratory nitrate reductase, periplasmic (Menaquinol), periplasmatic (NO3rPmqpp)
   Menaquinol 8 [cytosol] + Nitrate [periplasm] => H2O [periplasm] + Menaquinone 8 [cytosol] + Nitrite [periplasm]

24. Ammonia-forming cytochrome c nitrite reductase, periplasmic (Ubiquinol), periplasmatic (NO2rPuqpp)
   2 H+ [periplasm] + Nitrite [periplasm] + 3 Ubiquinol-8 [cytosol] => 2 H2O [periplasm] + Ammonium [periplasm] + 3 Ubiquinone-8 [cytosol]

25. Trimethylamine N-oxide reductase (menaquinol 8) (TMAOR1), EC 1.6.6.9
   H+ + Menaquinol 8 + Trimethylamine N-oxide => H2O + Menaquinone 8 + trimethylamine  (cytosol)
   Genes: (ECO5101_RS03830 or ECO5101_RS17785) and (ECO5101_RS03820 or ECO5101_RS17795) and (ECO5101_RS03825 or ECO5101_RS17790)
   MetaNetX MNXR26708

26. Trimethylamine N-oxide reductase menaquinol 8 (extracellular) irreversible, periplasmatic (TMAOR1epp)
   H+ [periplasm] + Menaquinol 8 [cytosol] + Trimethylamine N-oxide [periplasm] => H2O [periplasm] + Menaquinone 8 [cytosol] + trimethylamine [periplasm]

27. Trimethylamine N-oxide reductase demethylmenaquinol 8 (extracellular), periplasmatic (TMAOR2epp)
   2-Demethylmenaquinol 8 [cytosol] + H+ [periplasm] + Trimethylamine N-oxide [periplasm] <=> 2-Demethylmenaquinone 8 [cytosol] + H2O [periplasm] + trimethylamine [periplasm]

28. Hydrogenase (Demethylmenaquinone-8: 2 protons) (HYD3), EC 1.12.99.6
   2-Demethylmenaquinone 8 + Hydrogen => 2-Demethylmenaquinol 8  (cytosol)
   Genes: (ECO5101_RS15200 or ECO5101_RS03445) and (ECO5101_RS15185 or ECO5101_RS03450)
   MetaNetX MNXR69268

29. Dimethyl sulfoxide reductase (Demethylmenaquinol 8) (DMSOR2), EC 1.8.5.3
   2-Demethylmenaquinol 8 + Dimethyl sulfoxide => 2-Demethylmenaquinone 8 + Dimethyl sulfide + H2O  (cytosol)
   Genes: (ECO5101_RS03825 or ECO5101_RS17790) and (ECO5101_RS03820 or ECO5101_RS17795) and (ECO5101_RS03830 or ECO5101_RS17785)
   MetaNetX MNXR26772

30. NADH dehydrogenase (demethylmenaquinone-8 & 0 protons) (NADH9), EC 1.6.5.3
   2-Demethylmenaquinone 8 + H+ + NADH => 2-Demethylmenaquinol 8 + NAD+  (cytosol)
   Genes: ECO5101_RS02680
   MetaNetX MNXR26765

31. Dimethyl sulfoxide reductase (2-demethylmenaquinone), periplasmatic (DMSORdmqpp)
   2-Demethylmenaquinol 8 [cytosol] + Dimethyl sulfoxide [periplasm] => 2-Demethylmenaquinone 8 [cytosol] + Dimethyl sulfide [periplasm] + H2O [periplasm]

32. Trimethylamine N-oxide reductase (demethylmenaquinol 8) (TMAOR2), EC 1.6.6.9
   2-Demethylmenaquinol 8 + H+ + Trimethylamine N-oxide => 2-Demethylmenaquinone 8 + H2O + trimethylamine  (cytosol)
   Genes: (ECO5101_RS03830 or ECO5101_RS17785) and (ECO5101_RS17795 or ECO5101_RS03820) and (ECO5101_RS03825 or ECO5101_RS17790)
   MetaNetX MNXR26771

33. NADH dehydrogenase (ubiquinone-8 ) (NADH5), EC 1.6.5.3
   H+ + NADH + Ubiquinone-8 => NAD+ + Ubiquinol-8  (cytosol)
   Genes: ECO5101_RS02680
   MetaNetX MNXR83430

34. NADH dehydrogenase (ubiquinone-8 & 3.5 protons), periplasmatic (NADH6pp)
   4.5 H+ [cytosol] + NADH [cytosol] + Ubiquinone-8 [cytosol] => 3.5 H+ [periplasm] + NAD+ [cytosol] + Ubiquinol-8 [cytosol]

35. Nitrate reductase (Ubiquinol-8), periplasmatic (NO3R1pp)
   2 H+ [cytosol] + Nitrate [cytosol] + Ubiquinol-8 [cytosol] => H2O [cytosol] + 2 H+ [periplasm] + Nitrite [cytosol] + Ubiquinone-8 [cytosol]

36. Respiratory nitrate reductase, periplasmic (Ubiquinol), periplasmatic (NO3rPuqpp)
   Nitrate [periplasm] + Ubiquinol-8 [cytosol] => H2O [periplasm] + Nitrite [periplasm] + Ubiquinone-8 [cytosol]